Holdemania_filiformis_VPI_J1_31B_1_DSM_12042 (opencobra/cobratoolbox): Vitamin B2 metabolism
Organism: Holdemania filiformis
3 reactions and 3 genes.

1. GTP diphosphokinase (GTPDPK), EC 2.7.6.5
   ATP + GTP → proton + AMP + Guanosine 3-diphosphate 5-triphosphate  (cytosol)
   Genes: 545696.5.peg.1700 or 545696.5.peg.2981

2. riboflavin kinase (RBFK), EC 2.7.1.26
   ATP + Riboflavin → proton + ADP + FMN  (cytosol)
   Genes: 545696.5.peg.1499

3. FMN adenylyltransferase (FMNAT), EC 2.7.7.2
   proton + ATP + FMN → Diphosphate + Flavin adenine dinucleotide oxidized  (cytosol)
   Genes: 545696.5.peg.1499